Phenylalanine metabolism in Ruminococcus sp. SR1/5
Subsystem of AGORA 1.03 Ruminococcus sp. SR1/5, a genome-scale metabolic model of Ruminococcus sp. SR1/5. It holds 11 reactions and 17 genes.

- D-Erythrose 4-phosphate + Water + Phosphoenolpyruvate => 2-Dehydro-3-deoxy-D-arabino-heptonate 7-phosphate + hydrogenphosphate in the cytosol. 3-deoxy-D-arabino-heptulosonate 7-phosphate synthetase (EC 2.5.1.54), encoded by 657323.3.peg.3083.
- 2-Dehydro-3-deoxy-D-arabino-heptonate 7-phosphate => 3-Dehydroquinate + hydrogenphosphate in the cytosol. 3-dehydroquinate synthase (EC 4.2.3.4), encoded by 657323.3.peg.704 and 657323.3.peg.705.
- 3-Dehydroquinate => 3-Dehydroshikimate + Water in the cytosol. 3-dehydroquinate dehydratase, irreversible (EC 4.2.1.10), encoded by 657323.3.peg.3128.
- 3-Dehydroshikimate + proton + Nicotinamide adenine dinucleotide phosphate - reduced <=> Nicotinamide adenine dinucleotide phosphate + Shikimate in the cytosol. shikimate dehydrogenase (EC 1.1.1.25, 1.1.1.282), encoded by (657323.3.peg.3125 and 657323.3.peg.3129 and 657323.3.peg.3130) or 657323.3.peg.3232.
- ATP + Shikimate => ADP + proton + Shikimate 5-phosphate in the cytosol. shikimate kinase (EC 2.7.1.71), encoded by 657323.3.peg.2160 or 657323.3.peg.2540 or 657323.3.peg.3120.
- Phosphoenolpyruvate + Shikimate 5-phosphate <=> 5-O-(1-Carboxyvinyl)-3-phosphoshikimate + hydrogenphosphate in the cytosol. 3-phosphoshikimate 1-carboxyvinyltransferase (EC 2.5.1.19), encoded by 657323.3.peg.763.
- 5-O-(1-Carboxyvinyl)-3-phosphoshikimate => chorismate + hydrogenphosphate in the cytosol. chorismate synthase (EC 4.2.3.5), encoded by 657323.3.peg.828.
- chorismate => Prephenate in the cytosol. chorismate mutase (EC 5.4.99.5), encoded by 657323.3.peg.1456 or 657323.3.peg.3120.
- L-Arogenate + Oxaloacetate <=> L-aspartate(1-) + Prephenate in the cytosol. L-arogenate:2-oxoglutarate aminotransferase, encoded by 657323.3.peg.2055.
- proton + Prephenate => carbon dioxide + Water + keto-phenylpyruvate in the cytosol. prephenate dehydratase (EC 4.2.1.51, 4.2.1.91), encoded by 657323.3.peg.1456 and 657323.3.peg.1457.
- 2-Oxoglutarate + L-phenylalanine <=> L-glutamate(1-) + keto-phenylpyruvate in the cytosol. Phenylalanine Transaminase (EC 2.6.1.1, 2.6.1.5, 2.6.1.57), encoded by 657323.3.peg.1938.

Genes: 657323.3.peg.1456, 657323.3.peg.3120, 657323.3.peg.828, 657323.3.peg.3083, 657323.3.peg.704, 657323.3.peg.705, 657323.3.peg.3128, 657323.3.peg.2055, 657323.3.peg.1938, 657323.3.peg.1457, 657323.3.peg.763, 657323.3.peg.3125, 657323.3.peg.3129, 657323.3.peg.3130, 657323.3.peg.3232, 657323.3.peg.2160, 657323.3.peg.2540